One subsystem of output (mishakula-group/BioEMMA_article), a genome-scale metabolic model of an organism or community that the file does not name: 4 reactions and 9 genes.

- H+ + NADH + Maleylacetate => NAD + 3-Oxoadipate in the cytosol. 3-oxoadipate:NAD+ oxidoreductase (EC 1.3.1.32), encoded by BJKHBEAE_00715 or BJKHBEAE_02900 or BJKHBEAE_02964 or BJKHBEAE_03328 or BJKHBEAE_03393 or BJKHBEAE_03969 or BJKHBEAE_04001 or BJKHBEAE_04169.
- H+ + NADPH + Maleylacetate => NADP + 3-Oxoadipate in the cytosol. 3-oxoadipate:NADP+ oxidoreductase (EC 1.3.1.32), encoded by BJKHBEAE_00715 or BJKHBEAE_02900 or BJKHBEAE_02964 or BJKHBEAE_03328 or BJKHBEAE_03393 or BJKHBEAE_03969 or BJKHBEAE_04001 or BJKHBEAE_04169.
- H+ + O2 + NADPH + Resorcin => H2O + NADP + Hydroxyquinol in the cytosol. Resorcinol,NADPH:oxogen oxidoreductase (2-hydroxylating) (EC 1.14.13.219), encoded by BJKHBEAE_03361.
- H+ + NADH + 5-Methylmaleylacetate => NAD + 2-Methyl-3-oxoadipate in the cytosol. maleylacetate reductase (EC 1.3.1.32), encoded by BJKHBEAE_00715 or BJKHBEAE_02900 or BJKHBEAE_02964 or BJKHBEAE_03328 or BJKHBEAE_03393 or BJKHBEAE_03969 or BJKHBEAE_04001 or BJKHBEAE_04169.

Genes: BJKHBEAE_00715, BJKHBEAE_02900, BJKHBEAE_02964, BJKHBEAE_03328, BJKHBEAE_03393, BJKHBEAE_03969, BJKHBEAE_04001, BJKHBEAE_04169, BJKHBEAE_03361

Subsystem: resorcinol degradation